A KEGG organism pathway
Organism: Lacticaseibacillus rhamnosus ATCC 8530 (Prokaryotes > Bacteria > Bacilli > Lacticaseibacillus)
Genes are placed on KEGG's reference pathway by orthology. The organism may not use every step.

Reactions
L-Glutamate => L-Glutamyl 5-phosphate. ATP + L-Glutamate <=> ADP + L-Glutamyl 5-phosphate (R00239, EC 2.7.2.11). Catalysed by glutamate 5-kinase: proB (LRHK_2370).
L-Glutamyl 5-phosphate => L-Glutamate 5-semialdehyde. L-Glutamate 5-semialdehyde + Orthophosphate + NADP+ <=> L-Glutamyl 5-phosphate + NADPH + H+ (R03313, EC 1.2.1.41). Catalysed by glutamate-5-semialdehyde dehydrogenase: proA (LRHK_2369).

Name of this pathway: Carbapenem biosynthesis - Lacticaseibacillus rhamnosus ATCC 8530
KEGG pathway lra00332
Class: Metabolism > Biosynthesis of other secondary metabolites
